One subsystem of SRR9220106.asm1 (Gibbons-Lab/2021_microbiome_course_data), a genome-scale metabolic model of an organism or community that the file does not name: 4 reactions and 8 genes.
The model file names no subsystems; reactions are grouped by the subsystem or pathway that their identifiers have in BiGG, VMH, KEGG or MetaCyc, so a group may be only a fragment of its pathway.

- Dodecanoyl-ACP (n-C12:0ACP) + 2 H+ + Malonyl-[acyl-carrier protein] + NADPH → Acyl carrier protein + CO2 + H2O + NADP+ + Cis-tetradec-7-enoyl-[acyl-carrier protein] (n-C14:1) in the cytosol. Fatty acid biosynthesis (n-C14:1), encoded by (k141_141_101 and k141_141_103 and k141_141_104 and k141_183_14) or (k141_141_101 and k141_141_104 and k141_183_14 and k141_590_455).
- Acetyl-CoA + 23 H+ + 8 Malonyl CoA + 16 NADPH → 8 CO2 + 9 CoA + 7 H2O + 16 NADP+ + Octadecanoate (n-C18:0) in the cytosol. B-ketoacyl synthetase (octadecanoate) (EC 2.3.1.41), encoded by (k141_141_101 and k141_141_103 and k141_141_104 and k141_141_105 and k141_27_76) or (k141_141_101 and k141_141_103 and k141_141_104 and k141_141_105 and k141_183_14 and k141_395_89).
- Acetyl-CoA + 22 H+ + 8 Malonyl CoA + 15 NADPH → 8 CO2 + 9 CoA + 7 H2O + 15 NADP+ + Octadecenoate (n-C18:1) in the cytosol. B-ketoacyl synthetase (n-C18:1), encoded by (k141_141_101 and k141_141_103 and k141_141_104 and k141_141_105 and k141_27_76) or (k141_141_101 and k141_141_103 and k141_141_104 and k141_141_105 and k141_183_14 and k141_395_89).
- Acetyl-CoA + 19 H+ + 7 Malonyl CoA + 13 NADPH → 7 CO2 + 8 CoA + 6 H2O + Hexadecenoate (n-C16:1) + 13 NADP+ in the cytosol. B-ketoacyl synthetase (n-C16:1), encoded by (k141_141_101 and k141_141_103 and k141_141_104 and k141_141_105 and k141_27_76) or (k141_141_101 and k141_141_103 and k141_141_104 and k141_141_105 and k141_183_14 and k141_395_89).

Subsystem: Fatty acid synthesis